tRNA charging in an organism or community that the file does not name
Subsystem of iECO111_1330 (pascalaldo/bigg_models_data), a genome-scale metabolic model of an organism or community that the file does not name. It holds 22 reactions and 23 genes.
The model file names no subsystems; reactions are grouped by the subsystem or pathway that their identifiers have in BiGG, VMH, KEGG or MetaCyc, so a group may be only a fragment of its pathway.

reaction | equation | compartment | EC | gene rule | PMID
Alanyl-tRNA synthetase | L-Alanine + ATP + tRNA(Ala) → L-Alanyl-tRNA(Ala) + AMP + Diphosphate | cytosol | 6.1.1.7 | ECO111_3415 | -
Arginyl-tRNA synthetase | L-Arginine + ATP + tRNA(Arg) → AMP + L-Arginyl-tRNA(Arg) + Diphosphate | cytosol | 6.1.1.19 | ECO111_2462 | -
Asparaginyl-tRNA synthetase | L-Asparagine + ATP + tRNA(Asn) → AMP + L-Asparaginyl-tRNA(Asn) + Diphosphate | cytosol | 6.1.1.22 | ECO111_0998 | -
Aspartyl-tRNA synthetase | L-Aspartate + ATP + tRNA(Asp) → AMP + L-Aspartyl-tRNA(Asp) + Diphosphate | cytosol | 6.1.1.12, 6.1.1.23 | ECO111_2388 | -
Cysteinyl-tRNA synthetase | ATP + L-Cysteine + tRNA(Cys) → AMP + L-Cysteinyl-tRNA(Cys) + Diphosphate | cytosol | 6.1.1.15, 6.1.1.16 | ECO111_0558 | -
Glutaminyl-tRNA synthetase | ATP + L-Glutamine + tRNA(Gln) → AMP + L-Glutaminyl-tRNA(Gln) + Diphosphate | cytosol | 6.1.1.18 | ECO111_0699 | -
Glycyl-tRNA synthetase | ATP + Glycine + tRNA(Gly) → AMP + Glycyl-tRNA(Gly) + Diphosphate | cytosol | 6.1.1.14 | ECO111_4378 and ECO111_4379 | -
Histidyl-tRNA synthetase | ATP + L-Histidine + tRNA(His) → AMP + L-Histidyl-tRNA(His) + Diphosphate | cytosol | 6.1.1.21 | ECO111_3238 | -
Isoleucyl-tRNA synthetase | ATP + L-Isoleucine + tRNA(Ile) → AMP + L-Isoleucyl-tRNA(Ile) + Diphosphate | cytosol | 6.1.1.5 | ECO111_0026 | -
Leucyl-tRNA synthetase | ATP + L-Leucine + tRNA(Leu) → AMP + L-Leucyl-tRNA(Leu) + Diphosphate | cytosol | 6.1.1.4 | ECO111_0672 | -
Lysyl-tRNA synthetase | ATP + L-Lysine + tRNA(Lys) → AMP + L-Lysine-tRNA (Lys) + Diphosphate | cytosol | 6.1.1.6 | ECO111_3628 | -
Methionyl-tRNA synthetase | ATP + L-Methionine + tRNA(Met) → AMP + L-Methionyl-tRNA (Met) + Diphosphate | cytosol | 6.1.1.10 | ECO111_2830 | -
Methionyl-tRNA formyltransferase | 10-Formyltetrahydrofolate + L-Methionyl-tRNA (Met) → N-Formylmethionyl-tRNA + H+ + 5,6,7,8-Tetrahydrofolate | cytosol | 2.1.2.9 | ECO111_4108 | -
Phenylalanyl-tRNA synthetase | ATP + L-Phenylalanine + tRNA(Phe) → AMP + L-Phenylalanyl-tRNA(Phe) + Diphosphate | cytosol | 6.1.1.20 | ECO111_2222 and ECO111_2223 | -
Prolyl-tRNA synthetase | ATP + L-Proline + tRNA(Pro) → AMP + Diphosphate + L-Prolyl-tRNA(Pro) | cytosol | 6.1.1.15 | ECO111_0197 | -
Seryl-tRNA synthetase | ATP + L-Serine + tRNA(Ser) → AMP + Diphosphate + L-Seryl-tRNA(Ser) | cytosol | 6.1.1.11 | ECO111_0961 | -
Seryl-tRNA synthetase (selenocystein) | ATP + L-Serine + tRNA(SeCys) → AMP + Diphosphate + L-Seryl-tRNA(Sec) | cytosol | 6.1.1.11 | ECO111_0961 | -
selenocysteine synthase | Selenophosphate + L-Seryl-tRNA(Sec) → H+ + Phosphate + L-Selenocysteinyl-tRNA(Sec) | cytosol | 2.9.1.1 | ECO111_4411 | -
Threonyl-tRNA synthetase | ATP + L-Threonine + tRNA(Thr) → AMP + Diphosphate + L-Threonyl-tRNA(Thr) | cytosol | 6.1.1.3 | ECO111_2228 | -
Tryptophanyl-tRNA synthetase | ATP + tRNA(Trp) + L-Tryptophan → AMP + Diphosphate + L-Tryptophanyl-tRNA(Trp) | cytosol | 6.1.1.2 | ECO111_4193 | -
tyrosyl-tRNA synthetase | ATP + tRNA(Tyr) + L-Tyrosine → AMP + Diphosphate + L-Tyrosyl-tRNA(Tyr) | cytosol | 6.1.1.1 | ECO111_2107 | -
Valyl-tRNA synthetase | ATP + tRNA(Val) + L-Valine → AMP + Diphosphate + L-Valyl-tRNA(Val) | cytosol | 6.1.1.9 | ECO111_5142 | -

Genes: ECO111_3415, ECO111_2462, ECO111_0998, ECO111_2388, ECO111_0558, ECO111_4108, ECO111_0699, ECO111_4378, ECO111_4379, ECO111_3238, ECO111_0026, ECO111_0672, ECO111_3628, ECO111_2830, ECO111_2222, ECO111_2223, ECO111_0197, ECO111_4411, ECO111_0961, ECO111_2228, ECO111_4193, ECO111_2107, ECO111_5142